Mus musculus (SchroederLabWSU/ecMMU1868-TPS): Valine, leucine, and isoleucine metabolism
Organism: Mus musculus
112 reactions and 40 genes.

reaction | equation | compartment | EC | gene rule | PMID
Formation of 3-Hydroxy-3-Methyl-Glutarate | Water + Hydroxymethylglutaryl Coenzyme A → 3-Hydroxy-3-Methyl-Glutarate + Coenzyme A + Proton | cytoplasm | - | - | -
Formation of 3-Hydroxy-Isovalerate | 3-Hydroxyisovaleryl Coenzyme A + Water → 3-Hydroxyisovaleric Acid + Coenzyme A + Proton | mitochondrion | - | - | -
Formation of 3-Methyl-Glutarate | 3-Methyl-Glutaconate + Proton + Nicotinamide Adenine Dinucleotide Phosphate - Reduced → 3-Methyl-Glutarate + Nicotinamide Adenine Dinucleotide Phosphate | cytoplasm | - | - | -
Dihydrolipoyllysine-residue (2-methylpropanoyl)transferase, Isobutyryl-CoA forming | S-(2-Methylpropanoyl)-Dihydrolipoamide + Coenzyme A → Dihydrolipoamide + Isobutyryl Coenzyme A | mitochondrion | 2.3.1.168 | Dbt | -
2-methylacyl-coa dehydrogenase, 2-Methylprop-2-enoyl-CoA forming | Flavin Adenine Dinucleotide Oxidized + Isobutyryl Coenzyme A → 2-Methylprop-2-Enoyl Coenzyme A + Flavin Adenine Dinucleotide Reduced | mitochondrion | 1.3.99.3 | Acadm | -
Enoyl-coa hydratase, 3-Hydroxyisobutyryl-CoA forming | 2-Methylprop-2-Enoyl Coenzyme A + Water → (S)-3-Hydroxyisobutyryl Coenzyme A | mitochondrion | 4.2.1.17 | Echs1 | -
3-hydroxyisobutyryl-CoA hydrolase, mitochondrial | (S)-3-Hydroxyisobutyryl Coenzyme A + Water → 3-Hydroxy-2-Methylpropanoate + Coenzyme A + Proton | mitochondrion | 3.1.2.4 | - | -
3-hydroxyisobutyrate dehydrogenase, mitochondrial | 3-Hydroxy-2-Methylpropanoate + Nicotinamide Adenine Dinucleotide → 2-Methyl-3-Oxopropanoate + Proton + Nicotinamide Adenine Dinucleotide - Reduced | mitochondrion | 1.1.1.31 | Hibadh | -
L-3-aminoisobutyrate transaminase, mitochondrial | 2-Methyl-3-Oxopropanoate + L-Glutamate → (S)-3-Aminoisobutyric Acid + 2-Oxoglutarate | mitochondrion | 2.6.1.40 | Abat | -
L-3-aminoisobutyrate transaminase, mitochondrial (reversible) | (S)-3-Aminoisobutyric Acid + 2-Oxoglutarate → 2-Methyl-3-Oxopropanoate + L-Glutamate | mitochondrion | 2.6.1.40 | Abat | -
3-hydroxyisobutyrate dehydrogenase, mitochondrial (reversible) | 2-Methyl-3-Oxopropanoate + Proton + Nicotinamide Adenine Dinucleotide - Reduced → 3-Hydroxy-2-Methylpropanoate + Nicotinamide Adenine Dinucleotide | mitochondrion | 1.1.1.31 | Hibadh | -
Methylmalonate-semialdehyde dehydrogenase | 2-Methyl-3-Oxopropanoate + Coenzyme A + Nicotinamide Adenine Dinucleotide → Carbon Dioxide + Nicotinamide Adenine Dinucleotide - Reduced + Propanoyl Coenzyme A | mitochondrion | 1.2.1.27 | Aldh6a1 | -
Acetyl-CoA C-acyltransferase (reversible) | Acetyl Coenzyme A + Propanoyl Coenzyme A → 2-Methylacetoacetyl Coenzyme A + Coenzyme A | mitochondrion | 2.3.1.16, 2.3.1.9 | Acat1 | -
Acetyl-CoA C-acyltransferase | 2-Methylacetoacetyl Coenzyme A + Coenzyme A → Acetyl Coenzyme A + Propanoyl Coenzyme A | mitochondrion | 2.3.1.16, 2.3.1.9 | Acat1 | -
Acetyl-CoA C-acyltransferase (reversible) | Acetyl Coenzyme A + Propanoyl Coenzyme A → 2-Methylacetoacetyl Coenzyme A + Coenzyme A | mitochondrion | 2.3.1.16, 2.3.1.9 | Hadhb | -
Acetyl-CoA C-acyltransferase | 2-Methylacetoacetyl Coenzyme A + Coenzyme A → Acetyl Coenzyme A + Propanoyl Coenzyme A | mitochondrion | 2.3.1.16, 2.3.1.9 | Hadhb | -
Acetyl-CoA C-acyltransferase (reversible) | Acetyl Coenzyme A + Propanoyl Coenzyme A → 2-Methylacetoacetyl Coenzyme A + Coenzyme A | mitochondrion | 2.3.1.16, 2.3.1.9 | Acaa2 | -
Acetyl-CoA C-acyltransferase | 2-Methylacetoacetyl Coenzyme A + Coenzyme A → Acetyl Coenzyme A + Propanoyl Coenzyme A | mitochondrion | 2.3.1.16, 2.3.1.9 | Acaa2 | -
Acetylation of Isoleucine | Acetyl Coenzyme A + L-Isoleucine → Acetyl Isoleucine (Chemspider Id: 9964364) + Coenzyme A + Proton | mitochondrion | - | - | -
Acetylation of Leucine | Acetyl Coenzyme A + L-Leucine → N-Acetylleucine + Coenzyme A + Proton | mitochondrion | - | - | -
(2S,3S)-3-hydroxy-2-methylbutanoyl-CoA:NAD+ oxidoreductase (reversible) | 2-Methylacetoacetyl Coenzyme A + Proton + Nicotinamide Adenine Dinucleotide - Reduced → (2S,3S)-3-Hydroxy-2-Methylbutanoyl Coenzyme A + Nicotinamide Adenine Dinucleotide | mitochondrion | 1.1.1.178, 1.1.1.35 | Hsd17b10 | -
Formation of 2-Methyl-3-Hydroxy-Butyrate | (2S,3S)-3-Hydroxy-2-Methylbutanoyl Coenzyme A + Water → 2-Methyl-3-Hydroxy-Butyrate + Coenzyme A + Proton | mitochondrion | - | - | -
Enoyl-coa hydratase, 3-Hydroxy-2-methylbutyryl-CoA forming (reversible) | (2S,3S)-3-Hydroxy-2-Methylbutanoyl Coenzyme A → 2-Methylcrotonoyl Coenzyme A + Water | mitochondrion | 4.2.1.17 | Echs1 | -
Enoyl-coa hydratase, 3-Hydroxy-2-methylbutyryl-CoA forming | 2-Methylcrotonoyl Coenzyme A + Water → (2S,3S)-3-Hydroxy-2-Methylbutanoyl Coenzyme A | mitochondrion | 4.2.1.17 | Echs1 | -
Enoyl-coa hydratase, 3-Hydroxy-2-methylbutyryl-CoA forming (reversible) | (2S,3S)-3-Hydroxy-2-Methylbutanoyl Coenzyme A → 2-Methylcrotonoyl Coenzyme A + Water | mitochondrion | 4.2.1.17 | Hadha and Hadhb | -
Enoyl-coa hydratase, 3-Hydroxy-2-methylbutyryl-CoA forming | 2-Methylcrotonoyl Coenzyme A + Water → (2S,3S)-3-Hydroxy-2-Methylbutanoyl Coenzyme A | mitochondrion | 4.2.1.17 | Hadha and Hadhb | -
(2S,3S)-3-hydroxy-2-methylbutanoyl-CoA:NAD+ oxidoreductase | (2S,3S)-3-Hydroxy-2-Methylbutanoyl Coenzyme A + Nicotinamide Adenine Dinucleotide → 2-Methylacetoacetyl Coenzyme A + Proton + Nicotinamide Adenine Dinucleotide - Reduced | mitochondrion | 1.1.1.178, 1.1.1.35 | Hsd17b10 | -
(2S,3S)-3-hydroxy-2-methylbutanoyl-CoA:NAD+ oxidoreductase (reversible) | 2-Methylacetoacetyl Coenzyme A + Proton + Nicotinamide Adenine Dinucleotide - Reduced → (2S,3S)-3-Hydroxy-2-Methylbutanoyl Coenzyme A + Nicotinamide Adenine Dinucleotide | mitochondrion | 1.1.1.178, 1.1.1.35 | Ehhadh | -
(2S,3S)-3-hydroxy-2-methylbutanoyl-CoA:NAD+ oxidoreductase | (2S,3S)-3-Hydroxy-2-Methylbutanoyl Coenzyme A + Nicotinamide Adenine Dinucleotide → 2-Methylacetoacetyl Coenzyme A + Proton + Nicotinamide Adenine Dinucleotide - Reduced | mitochondrion | 1.1.1.178, 1.1.1.35 | Ehhadh | -
(2S,3S)-3-hydroxy-2-methylbutanoyl-CoA:NAD+ oxidoreductase (reversible) | 2-Methylacetoacetyl Coenzyme A + Proton + Nicotinamide Adenine Dinucleotide - Reduced → (2S,3S)-3-Hydroxy-2-Methylbutanoyl Coenzyme A + Nicotinamide Adenine Dinucleotide | mitochondrion | 1.1.1.178, 1.1.1.35 | Hadh | -
(2S,3S)-3-hydroxy-2-methylbutanoyl-CoA:NAD+ oxidoreductase | (2S,3S)-3-Hydroxy-2-Methylbutanoyl Coenzyme A + Nicotinamide Adenine Dinucleotide → 2-Methylacetoacetyl Coenzyme A + Proton + Nicotinamide Adenine Dinucleotide - Reduced | mitochondrion | 1.1.1.178, 1.1.1.35 | Hadh | -
Malonate-semialdehyde dehydrogenase (acetylating), mitochondrial | 2-Methyl-3-Oxopropanoate + Coenzyme A + Nicotinamide Adenine Dinucleotide → Proton + (R)-Methylmalonyl Coenzyme A + Nicotinamide Adenine Dinucleotide - Reduced | mitochondrion | 1.2.1.18 | - | -
Methylmalonyl-CoA epimerase/racemase | (R)-Methylmalonyl Coenzyme A → (S)-Methylmalonyl Coenzyme A | mitochondrion | 5.1.99.1 | Mcee | -
Methylmalonyl-CoA decarboxylase, mitochondrial | Proton + (S)-Methylmalonyl Coenzyme A → Carbon Dioxide + Propanoyl Coenzyme A | mitochondrion | 4.1.1.41, 4.1.1.9 | Mlycd | -
Methylmalonyl-CoA epimerase/racemase (reversible) | (S)-Methylmalonyl Coenzyme A → (R)-Methylmalonyl Coenzyme A | mitochondrion | 5.1.99.1 | Mcee | -
Methylmalonyl-CoA mutase | (R)-Methylmalonyl Coenzyme A → Succinyl Coenzyme A | mitochondrion | 5.4.99.2 | Mmut | -
Methylmalonyl-CoA mutase (reversible) | Succinyl Coenzyme A → (R)-Methylmalonyl Coenzyme A | mitochondrion | 5.4.99.2 | Mmut | -
3-oxoacid CoA-transferase | Acetoacetate + Succinyl Coenzyme A → Acetoacetyl Coenzyme A + Succinate | mitochondrion | 2.8.3.5 | Oxct1 | -
3-oxoacid CoA-transferase | Acetoacetate + Succinyl Coenzyme A → Acetoacetyl Coenzyme A + Succinate | mitochondrion | 2.8.3.5 | Oxct2b | -
(S)-Methylmalonyl-CoA hydrolase Propanoate metabolism EC:3.1.2.17 | Water + (S)-Methylmalonyl Coenzyme A → Methylmalonate + Coenzyme A + Proton | mitochondrion | 3.1.2.17 | - | -
(S)-Methylmalonyl-CoA hydrolase Propanoate metabolism EC:3.1.2.17 (reversible) | Methylmalonate + Coenzyme A + Proton → Water + (S)-Methylmalonyl Coenzyme A | mitochondrion | 3.1.2.17 | - | -
(S)-Methylmalonate semialdehyde:NAD+ oxidoreductase Valine, leucine and isoleucine degradation EC:1.2.1.3 (reversible) | Methylmalonate + 2 Proton + Nicotinamide Adenine Dinucleotide - Reduced → 2-Methyl-3-Oxopropanoate + Water + Nicotinamide Adenine Dinucleotide | mitochondrion | 1.2.1.3 | Aldh3a2 | -
(S)-Methylmalonate semialdehyde:NAD+ oxidoreductase Valine, leucine and isoleucine degradation EC:1.2.1.3 | 2-Methyl-3-Oxopropanoate + Water + Nicotinamide Adenine Dinucleotide → Methylmalonate + 2 Proton + Nicotinamide Adenine Dinucleotide - Reduced | mitochondrion | 1.2.1.3 | Aldh3a2 | -
(S)-Methylmalonate semialdehyde:NAD+ oxidoreductase Valine, leucine and isoleucine degradation EC:1.2.1.3 (reversible) | Methylmalonate + 2 Proton + Nicotinamide Adenine Dinucleotide - Reduced → 2-Methyl-3-Oxopropanoate + Water + Nicotinamide Adenine Dinucleotide | mitochondrion | 1.2.1.3 | Aldh2 | -
(S)-Methylmalonate semialdehyde:NAD+ oxidoreductase Valine, leucine and isoleucine degradation EC:1.2.1.3 | 2-Methyl-3-Oxopropanoate + Water + Nicotinamide Adenine Dinucleotide → Methylmalonate + 2 Proton + Nicotinamide Adenine Dinucleotide - Reduced | mitochondrion | 1.2.1.3 | Aldh2 | -
(S)-Methylmalonate semialdehyde:NAD+ oxidoreductase Valine, leucine and isoleucine degradation EC:1.2.1.3 (reversible) | Methylmalonate + 2 Proton + Nicotinamide Adenine Dinucleotide - Reduced → 2-Methyl-3-Oxopropanoate + Water + Nicotinamide Adenine Dinucleotide | mitochondrion | 1.2.1.3 | Aldh1b1 | -
(S)-Methylmalonate semialdehyde:NAD+ oxidoreductase Valine, leucine and isoleucine degradation EC:1.2.1.3 | 2-Methyl-3-Oxopropanoate + Water + Nicotinamide Adenine Dinucleotide → Methylmalonate + 2 Proton + Nicotinamide Adenine Dinucleotide - Reduced | mitochondrion | 1.2.1.3 | Aldh1b1 | -
(S)-Methylmalonate semialdehyde:NAD+ oxidoreductase Valine, leucine and isoleucine degradation EC:1.2.1.3 (reversible) | Methylmalonate + 2 Proton + Nicotinamide Adenine Dinucleotide - Reduced → 2-Methyl-3-Oxopropanoate + Water + Nicotinamide Adenine Dinucleotide | mitochondrion | 1.2.1.3 | Aldh9a1 | -
(S)-Methylmalonate semialdehyde:NAD+ oxidoreductase Valine, leucine and isoleucine degradation EC:1.2.1.3 | 2-Methyl-3-Oxopropanoate + Water + Nicotinamide Adenine Dinucleotide → Methylmalonate + 2 Proton + Nicotinamide Adenine Dinucleotide - Reduced | mitochondrion | 1.2.1.3 | Aldh9a1 | -
(S)-Methylmalonate semialdehyde:NAD+ oxidoreductase Valine, leucine and isoleucine degradation EC:1.2.1.3 (reversible) | Methylmalonate + 2 Proton + Nicotinamide Adenine Dinucleotide - Reduced → 2-Methyl-3-Oxopropanoate + Water + Nicotinamide Adenine Dinucleotide | mitochondrion | 1.2.1.3 | Aldh7a1 | -
(S)-Methylmalonate semialdehyde:NAD+ oxidoreductase Valine, leucine and isoleucine degradation EC:1.2.1.3 | 2-Methyl-3-Oxopropanoate + Water + Nicotinamide Adenine Dinucleotide → Methylmalonate + 2 Proton + Nicotinamide Adenine Dinucleotide - Reduced | mitochondrion | 1.2.1.3 | Aldh7a1 | -
Isoleucine transaminase  mitochondrial (reversible) | 3-Methyl-2-Oxopentanoate + L-Glutamate → 2-Oxoglutarate + L-Isoleucine | mitochondrion | 2.6.1.42 | Bcat2 | -
Isoleucine transaminase  mitochondrial | 2-Oxoglutarate + L-Isoleucine → 3-Methyl-2-Oxopentanoate + L-Glutamate | mitochondrion | 2.6.1.42 | Bcat2 | -
2-oxoisovalerate dehydrogenase (acylating; 3-methyl-2-oxopentanoate), mitochondrial | 3-Methyl-2-Oxopentanoate + Coenzyme A + Nicotinamide Adenine Dinucleotide → 2-Methylbutanoyl Coenzyme A + Carbon Dioxide + Nicotinamide Adenine Dinucleotide - Reduced | mitochondrion | 1.2.1.25 | Dbt and Bckdhb and Bckdha and Dld | -
2-methylacyl-coa dehydrogenase, trans-2-Methylbut-2-enoyl-CoA forming | 2-Methylbutanoyl Coenzyme A + Flavin Adenine Dinucleotide Oxidized → 2-Methylcrotonoyl Coenzyme A + Flavin Adenine Dinucleotide Reduced | mitochondrion | 1.3.99.3 | Acadsb | -
2-methylacyl-coa dehydrogenase, trans-2-Methylbut-2-enoyl-CoA forming | 2-Methylbutanoyl Coenzyme A + Flavin Adenine Dinucleotide Oxidized → 2-Methylcrotonoyl Coenzyme A + Flavin Adenine Dinucleotide Reduced | mitochondrion | 1.3.99.3 | Acadm | -
(S)-2-Methylbutanoyl Coenzyme A:Acceptor 2, 3-Oxidoreductase Valine, Leucine And Isoleucine Degradation | 2-Methylbutanoyl Coenzyme A + Ubiquinone-10 → 2-Methylcrotonoyl Coenzyme A + Ubiquinol-10 | mitochondrion | - | Acadm and Acadsb | -
(S)-2-Methylbutanoyl Coenzyme A:Acceptor 2, 3-Oxidoreductase Valine, Leucine And Isoleucine Degradation | 2-Methylbutanoyl Coenzyme A + Ubiquinone-10 → 2-Methylcrotonoyl Coenzyme A + Ubiquinol-10 | mitochondrion | - | Acadsb and Acads | -
2-oxoisovalerate dehydrogenase (acylating; 3-methyl-2-oxopentanoate), mitochondrial | 3-Methyl-2-Oxopentanoate + Coenzyme A + Nicotinamide Adenine Dinucleotide → 2-Methylbutanoyl Coenzyme A + Carbon Dioxide + Nicotinamide Adenine Dinucleotide - Reduced | mitochondrion | 1.2.1.25 | Dbt and Dld and Bckdhb and Bckdha | -
Leucine transaminase  mitochondrial (reversible) | 4-Methyl-2-Oxopentanoate + L-Glutamate → 2-Oxoglutarate + L-Leucine | mitochondrion | 2.6.1.42, 2.6.1.6, 2.6.1.67 | Bcat2 | -
Leucine transaminase  mitochondrial | 2-Oxoglutarate + L-Leucine → 4-Methyl-2-Oxopentanoate + L-Glutamate | mitochondrion | 2.6.1.42, 2.6.1.6, 2.6.1.67 | Bcat2 | -
2-oxoisovalerate dehydrogenase (acylating; 4-methyl-2-oxopentaoate), mitochondrial | 4-Methyl-2-Oxopentanoate + Coenzyme A + Nicotinamide Adenine Dinucleotide → Carbon Dioxide + Isovaleryl Coenzyme A + Nicotinamide Adenine Dinucleotide - Reduced | mitochondrion | 1.2.1.25 | Dbt and Bckdhb and Bckdha and Dld | -
Isovaleryl-coa dehydrogenase | Flavin Adenine Dinucleotide Oxidized + Isovaleryl Coenzyme A → 3-Methylbut-2-Enoyl Coenzyme A + Flavin Adenine Dinucleotide Reduced | mitochondrion | 1.3.8.4, 1.3.8.7, 1.3.99.10 | Ivd | -
Methylcrotonoyl-CoA carboxylase, mitochondrial | 3-Methylbut-2-Enoyl Coenzyme A + Adenosine Triphosphate + Bicarbonate → Trans-3-Methylglutaconyl Coenzyme A + Adenosine Diphosphate + Proton + Orthophosphate | mitochondrion | 6.4.1.4 | Mccc1 and Mccc2 | -
Formation of 3-Methyl-Glutaconate | Trans-3-Methylglutaconyl Coenzyme A + Water → 3-Methyl-Glutaconate + Coenzyme A + Proton | mitochondrion | - | - | -
Methylglutaconyl-coa hydratase | Trans-3-Methylglutaconyl Coenzyme A + Water → Hydroxymethylglutaryl Coenzyme A | mitochondrion | 4.2.1.18 | Auh | -
Methylglutaconyl-coa hydratase (reversible) | Hydroxymethylglutaryl Coenzyme A → Trans-3-Methylglutaconyl Coenzyme A + Water | mitochondrion | 4.2.1.18 | Auh | -
3-Methylbutanoyl Coenzyme A: (Acceptor) 2, 3-Oxidoreductase Valine, Leucine And Isoleucine Degradation | Isovaleryl Coenzyme A + Ubiquinone-10 → 3-Methylbut-2-Enoyl Coenzyme A + Ubiquinol-10 | mitochondrion | - | Acadm | -
3-Methylbutanoyl Coenzyme A: (Acceptor) 2, 3-Oxidoreductase Valine, Leucine And Isoleucine Degradation | Isovaleryl Coenzyme A + Ubiquinone-10 → 3-Methylbut-2-Enoyl Coenzyme A + Ubiquinol-10 | mitochondrion | - | Ivd | -
2-oxoisovalerate dehydrogenase (acylating; 4-methyl-2-oxopentaoate), mitochondrial | 4-Methyl-2-Oxopentanoate + Coenzyme A + Nicotinamide Adenine Dinucleotide → Carbon Dioxide + Isovaleryl Coenzyme A + Nicotinamide Adenine Dinucleotide - Reduced | mitochondrion | 1.2.1.25 | Dbt and Dld and Bckdhb and Bckdha | -
Valine transaminase  mitochondiral (reversible) | 3-Methyl-2-Oxobutanoate + L-Glutamate → 2-Oxoglutarate + L-Valine | mitochondrion | 2.6.1.42, 2.6.1.6 | Bcat2 | -
Valine transaminase  mitochondiral | 2-Oxoglutarate + L-Valine → 3-Methyl-2-Oxobutanoate + L-Glutamate | mitochondrion | 2.6.1.42, 2.6.1.6 | Bcat2 | -
2-oxoisovalerate dehydrogenase (acylating; 3-methyl-2-oxobutanoate), mitochondrial | 3-Methyl-2-Oxobutanoate + Coenzyme A + Nicotinamide Adenine Dinucleotide → Carbon Dioxide + Isobutyryl Coenzyme A + Nicotinamide Adenine Dinucleotide - Reduced | mitochondrion | 1.2.1.25 | Dbt and Bckdhb and Bckdha and Dld | -
2-methylacyl-coa dehydrogenase, 2-Methylprop-2-enoyl-CoA forming | Flavin Adenine Dinucleotide Oxidized + Isobutyryl Coenzyme A → 2-Methylprop-2-Enoyl Coenzyme A + Flavin Adenine Dinucleotide Reduced | mitochondrion | 1.3.99.3 | Acad8 | -
Enoyl-coa hydratase, 3-Hydroxyisobutyryl-CoA forming | 2-Methylprop-2-Enoyl Coenzyme A + Water → (S)-3-Hydroxyisobutyryl Coenzyme A | mitochondrion | 4.2.1.17 | Hadha and Hadhb | -
Enoyl-coa hydratase, 3-Hydroxyisobutyryl-CoA forming (reversible) | (S)-3-Hydroxyisobutyryl Coenzyme A → 2-Methylprop-2-Enoyl Coenzyme A + Water | mitochondrion | 4.2.1.17 | Echs1 | -
(S)-3-Hydroxyisobutyryl Coenzyme A Hydro-Lyase Valine, Leucine And Isoleucine Degradation | 2-Methylprop-2-Enoyl Coenzyme A + Water → 3-Hydroxyisobutyryl Coenzyme A | mitochondrion | - | Hadha and Ehhadh and Echs1 | -
Enoyl-coa hydratase, 3-Hydroxyisobutyryl-CoA forming (reversible) | (S)-3-Hydroxyisobutyryl Coenzyme A → 2-Methylprop-2-Enoyl Coenzyme A + Water | mitochondrion | 4.2.1.17 | Hadha and Hadhb | -
2-Methylpropanoyl Coenzyme A:Oxygen 2, 3-Oxidoreductase Valine, Leucine And Isoleucine Degradation | Isobutyryl Coenzyme A + Ubiquinone-10 → 2-Methylprop-2-Enoyl Coenzyme A + Ubiquinol-10 | mitochondrion | - | Acads | -
2-oxoisovalerate dehydrogenase (acylating; 3-methyl-2-oxobutanoate), mitochondrial | 3-Methyl-2-Oxobutanoate + Coenzyme A + Nicotinamide Adenine Dinucleotide → Carbon Dioxide + Isobutyryl Coenzyme A + Nicotinamide Adenine Dinucleotide - Reduced | mitochondrion | 1.2.1.25 | Dbt and Dld and Bckdhb and Bckdha | -
Glycine N-Acyltransferase, Phenylacetate | Glycine + Phenylacetyl Coenzyme A → Coenzyme A + Proton + Phenylacetylglycine | cytoplasm | - | - | -
Formation of 2-Hydroxy-3-Methyl-Valerate | 3-Methyl-2-Oxopentanoate + Proton + Nicotinamide Adenine Dinucleotide - Reduced → 2-Hydroxy-3-Methyl-Valerate + Nicotinamide Adenine Dinucleotide | cytoplasm | - | Ldhb and Ldha | -
Formation of 2-Hydroxy-3-Methyl-Valerate (reversible) | 2-Hydroxy-3-Methyl-Valerate + Nicotinamide Adenine Dinucleotide → 3-Methyl-2-Oxopentanoate + Proton + Nicotinamide Adenine Dinucleotide - Reduced | cytoplasm | - | Ldhb and Ldha | -
Formation of 2-Hydroxy-3-Methyl-Valerate | 3-Methyl-2-Oxopentanoate + Proton + Nicotinamide Adenine Dinucleotide - Reduced → 2-Hydroxy-3-Methyl-Valerate + Nicotinamide Adenine Dinucleotide | cytoplasm | - | Ldhal6b | -
Formation of 2-Hydroxy-3-Methyl-Valerate (reversible) | 2-Hydroxy-3-Methyl-Valerate + Nicotinamide Adenine Dinucleotide → 3-Methyl-2-Oxopentanoate + Proton + Nicotinamide Adenine Dinucleotide - Reduced | cytoplasm | - | Ldhal6b | -
Formation of 2-Hydroxy-3-Methyl-Valerate | 3-Methyl-2-Oxopentanoate + Proton + Nicotinamide Adenine Dinucleotide - Reduced → 2-Hydroxy-3-Methyl-Valerate + Nicotinamide Adenine Dinucleotide | cytoplasm | - | Ldha | -
Formation of 2-Hydroxy-3-Methyl-Valerate (reversible) | 2-Hydroxy-3-Methyl-Valerate + Nicotinamide Adenine Dinucleotide → 3-Methyl-2-Oxopentanoate + Proton + Nicotinamide Adenine Dinucleotide - Reduced | cytoplasm | - | Ldha | -
Formation of 2-Hydroxy-3-Methyl-Valerate | 3-Methyl-2-Oxopentanoate + Proton + Nicotinamide Adenine Dinucleotide - Reduced → 2-Hydroxy-3-Methyl-Valerate + Nicotinamide Adenine Dinucleotide | cytoplasm | - | Ldhb | -
Formation of 2-Hydroxy-3-Methyl-Valerate (reversible) | 2-Hydroxy-3-Methyl-Valerate + Nicotinamide Adenine Dinucleotide → 3-Methyl-2-Oxopentanoate + Proton + Nicotinamide Adenine Dinucleotide - Reduced | cytoplasm | - | Ldhb | -
Formation of 2-Hydroxy-3-Methyl-Valerate | 3-Methyl-2-Oxopentanoate + Proton + Nicotinamide Adenine Dinucleotide - Reduced → 2-Hydroxy-3-Methyl-Valerate + Nicotinamide Adenine Dinucleotide | cytoplasm | - | Ldhc | -
Formation of 2-Hydroxy-3-Methyl-Valerate (reversible) | 2-Hydroxy-3-Methyl-Valerate + Nicotinamide Adenine Dinucleotide → 3-Methyl-2-Oxopentanoate + Proton + Nicotinamide Adenine Dinucleotide - Reduced | cytoplasm | - | Ldhc | -
Formation of 2-Hydroxy-3-Methyl-Valerate | 3-Methyl-2-Oxopentanoate + Proton + Nicotinamide Adenine Dinucleotide - Reduced → 2-Hydroxy-3-Methyl-Valerate + Nicotinamide Adenine Dinucleotide | cytoplasm | - | Uevld | -
Formation of 2-Hydroxy-3-Methyl-Valerate (reversible) | 2-Hydroxy-3-Methyl-Valerate + Nicotinamide Adenine Dinucleotide → 3-Methyl-2-Oxopentanoate + Proton + Nicotinamide Adenine Dinucleotide - Reduced | cytoplasm | - | Uevld | -
Isoleucine transaminase (reversible) | 3-Methyl-2-Oxopentanoate + L-Glutamate → 2-Oxoglutarate + L-Isoleucine | cytoplasm | 2.6.1.42 | Bcat1 | -
Isoleucine transaminase | 2-Oxoglutarate + L-Isoleucine → 3-Methyl-2-Oxopentanoate + L-Glutamate | cytoplasm | 2.6.1.42 | Bcat1 | -
Leucine transaminase (reversible) | 4-Methyl-2-Oxopentanoate + L-Glutamate → 2-Oxoglutarate + L-Leucine | cytoplasm | 2.6.1.42, 2.6.1.6, 2.6.1.67 | Bcat1 | -
Leucine transaminase | 2-Oxoglutarate + L-Leucine → 4-Methyl-2-Oxopentanoate + L-Glutamate | cytoplasm | 2.6.1.42, 2.6.1.6, 2.6.1.67 | Bcat1 | -
RE1266C | 4-Methyl-2-Oxopentanoate + Oxygen → Beta-Hydroxy-Beta-Methylbutyrate + Carbon Dioxide | cytoplasm | - | - | -
Valine transaminase (reversible) | 3-Methyl-2-Oxobutanoate + L-Glutamate → 2-Oxoglutarate + L-Valine | cytoplasm | 2.6.1.42, 2.6.1.6 | Bcat1 | -
Valine transaminase | 2-Oxoglutarate + L-Valine → 3-Methyl-2-Oxobutanoate + L-Glutamate | cytoplasm | 2.6.1.42, 2.6.1.6 | Bcat1 | -
Formation of 2-Hydroxy-Isovalerate | 3-Methyl-2-Oxobutanoate + Proton + Nicotinamide Adenine Dinucleotide - Reduced → 2-Hydroxy-Isovalerate + Nicotinamide Adenine Dinucleotide | cytoplasm | - | Ldhb and Ldha | -
Formation of 2-Hydroxy-Isovalerate (reversible) | 2-Hydroxy-Isovalerate + Nicotinamide Adenine Dinucleotide → 3-Methyl-2-Oxobutanoate + Proton + Nicotinamide Adenine Dinucleotide - Reduced | cytoplasm | - | Ldhb and Ldha | -
Formation of 2-Hydroxy-Isovalerate | 3-Methyl-2-Oxobutanoate + Proton + Nicotinamide Adenine Dinucleotide - Reduced → 2-Hydroxy-Isovalerate + Nicotinamide Adenine Dinucleotide | cytoplasm | - | Ldhal6b | -
Formation of 2-Hydroxy-Isovalerate (reversible) | 2-Hydroxy-Isovalerate + Nicotinamide Adenine Dinucleotide → 3-Methyl-2-Oxobutanoate + Proton + Nicotinamide Adenine Dinucleotide - Reduced | cytoplasm | - | Ldhal6b | -
Formation of 2-Hydroxy-Isovalerate | 3-Methyl-2-Oxobutanoate + Proton + Nicotinamide Adenine Dinucleotide - Reduced → 2-Hydroxy-Isovalerate + Nicotinamide Adenine Dinucleotide | cytoplasm | - | Ldha | -
Formation of 2-Hydroxy-Isovalerate (reversible) | 2-Hydroxy-Isovalerate + Nicotinamide Adenine Dinucleotide → 3-Methyl-2-Oxobutanoate + Proton + Nicotinamide Adenine Dinucleotide - Reduced | cytoplasm | - | Ldha | -
Formation of 2-Hydroxy-Isovalerate | 3-Methyl-2-Oxobutanoate + Proton + Nicotinamide Adenine Dinucleotide - Reduced → 2-Hydroxy-Isovalerate + Nicotinamide Adenine Dinucleotide | cytoplasm | - | Ldhb | -
Formation of 2-Hydroxy-Isovalerate (reversible) | 2-Hydroxy-Isovalerate + Nicotinamide Adenine Dinucleotide → 3-Methyl-2-Oxobutanoate + Proton + Nicotinamide Adenine Dinucleotide - Reduced | cytoplasm | - | Ldhb | -
Formation of 2-Hydroxy-Isovalerate | 3-Methyl-2-Oxobutanoate + Proton + Nicotinamide Adenine Dinucleotide - Reduced → 2-Hydroxy-Isovalerate + Nicotinamide Adenine Dinucleotide | cytoplasm | - | Ldhc | -
Formation of 2-Hydroxy-Isovalerate (reversible) | 2-Hydroxy-Isovalerate + Nicotinamide Adenine Dinucleotide → 3-Methyl-2-Oxobutanoate + Proton + Nicotinamide Adenine Dinucleotide - Reduced | cytoplasm | - | Ldhc | -
Formation of 2-Hydroxy-Isovalerate | 3-Methyl-2-Oxobutanoate + Proton + Nicotinamide Adenine Dinucleotide - Reduced → 2-Hydroxy-Isovalerate + Nicotinamide Adenine Dinucleotide | cytoplasm | - | Uevld | -
Formation of 2-Hydroxy-Isovalerate (reversible) | 2-Hydroxy-Isovalerate + Nicotinamide Adenine Dinucleotide → 3-Methyl-2-Oxobutanoate + Proton + Nicotinamide Adenine Dinucleotide - Reduced | cytoplasm | - | Uevld | -